EMBL GEMs Actinomyces massiliensis 4401292: Tyrosine, Tryptophan, and Phenylalanine Metabolism
Organism: Actinomyces massiliensis 4401292
21 reactions and 22 genes.
The model file names no subsystems; reactions are grouped by the subsystem or pathway that their identifiers have in BiGG, VMH, KEGG or MetaCyc, so a group may be only a fragment of its pathway.

reaction | equation | compartment | EC | gene rule | PMID
3-deoxy-D-arabino-heptulosonate 7-phosphate synthetase | D-Erythrose 4-phosphate + H2O + Phosphoenolpyruvate → 2-Dehydro-3-deoxy-D-arabino-heptonate 7-phosphate + Phosphate | cytosol | 2.5.1.54 | WP_008733737.1 | -
3-dehydroquinate synthase | 2-Dehydro-3-deoxy-D-arabino-heptonate 7-phosphate → 3-Dehydroquinate + Phosphate | cytosol | 4.2.3.4 | WP_017195230.1 | -
3-dehydroquinate dehydratase, irreversible | 3-Dehydroquinate → 3-Dehydroshikimate + H2O | cytosol | 4.2.1.10 | WP_008731259.1 or WP_017195539.1 | -
Shikimate dehydrogenase | 3-Dehydroshikimate + H+ + NADPH ⇌ NADP+ + Shikimate | cytosol | 1.1.1.282 | WP_017195228.1 or WP_081486176.1 | -
Shikimate kinase | ATP + Shikimate → ADP + H+ + Shikimate 5-phosphate | cytosol | 2.7.1.71 | WP_017195231.1 | -
3-phosphoshikimate 1-carboxyvinyltransferase | Phosphoenolpyruvate + Shikimate 5-phosphate ⇌ 5-O-(1-Carboxyvinyl)-3-phosphoshikimate + Phosphate | cytosol | 2.5.1.19 | WP_017195772.1 | -
Chorismate synthase | 5-O-(1-Carboxyvinyl)-3-phosphoshikimate → Chorismate + Phosphate | cytosol | 4.2.3.5 | WP_017195229.1 | -
Anthranilate synthase | Chorismate + L-Glutamine → Anthranilate + L-Glutamate + H+ + Pyruvate | cytosol | 4.1.3.27 | WP_017195134.1 and WP_050980390.1 | -
Anthranilate phosphoribosyltransferase | Anthranilate + 5-Phospho-alpha-D-ribose 1-diphosphate → Diphosphate + N-(5-Phospho-D-ribosyl)anthranilate | cytosol | 2.4.2.18 | WP_050980390.1 | -
Phosphoribosylanthranilate isomerase (irreversible) | N-(5-Phospho-D-ribosyl)anthranilate → 1-(2-Carboxyphenylamino)-1-deoxy-D-ribulose 5-phosphate | cytosol | 5.3.1.24 | WP_017195068.1 | -
Indole-3-glycerol-phosphate synthase | 1-(2-Carboxyphenylamino)-1-deoxy-D-ribulose 5-phosphate + H+ → C'-(3-Indolyl)-glycerol 3-phosphate + CO2 + H2O | cytosol | 4.1.1.48 | WP_008730365.1 | -
Tryptophan synthase (indoleglycerol phosphate) | C'-(3-Indolyl)-glycerol 3-phosphate + L-Serine → Glyceraldehyde 3-phosphate + H2O + L-Tryptophan | cytosol | 4.2.1.20 | WP_017195131.1 and WP_017195132.1 | -
Tryptophan synthase (indoleglycerol phosphate) | C'-(3-Indolyl)-glycerol 3-phosphate → Glyceraldehyde 3-phosphate + Indole | cytosol | 4.2.1.20 | WP_017195131.1 and WP_017195132.1 | -
Tryptophan synthase (indole) | Indole + L-Serine → H2O + L-Tryptophan | cytosol | 4.2.1.20 | WP_008729624.1 or (WP_017195131.1 and WP_017195132.1) | -
Phenylalanine transaminase | 2-Oxoglutarate + L-Phenylalanine ⇌ L-Glutamate + Phenylpyruvate | cytosol | 2.6.1.9 | WP_017194215.1 or WP_017194692.1 or WP_050980403.1 | -
Tyrosine transaminase | 2-Oxoglutarate + L-Tyrosine ⇌ 3-(4-Hydroxyphenyl)pyruvate + L-Glutamate | cytosol | 2.6.1.1, 2.6.1.5, 2.6.1.57 | WP_017194692.1 or WP_050980403.1 | -
Indolepyruvate ferredoxin oxidoreductase (phenylpyvurate) | CoA + Phenylpyruvate + Ferredoxin (oxidized form 4:2) ⇌ CO2 + H+ + Phenylacetyl-CoA + Ferredoxin (reduced form 4:2) | cytosol | - | - | -
Chorismate mutase | Chorismate → Prephenate | cytosol | 5.4.99.5 | WP_017194912.1 | -
Prephenate dehydrogenase | NAD+ + Prephenate → 3-(4-Hydroxyphenyl)pyruvate + CO2 + NADH | cytosol | 1.3.1.12 | WP_017194912.1 or WP_029574241.1 | -
Prephenate dehydratase | H+ + Prephenate → CO2 + H2O + Phenylpyruvate | cytosol | 4.2.1.91 | WP_008731781.1 | -
Indole 3 pyruvate decarboxylase | H+ + Indolepyruvate ⇌ CO2 + Indole 3 acetaldehyde | cytosol | 4.1.1.74 | - | -